# Cardiolipin Biosynthesis CL(22:5(4Z,7Z,10Z,13Z,16Z)/16:1(9Z)/16:1(9Z)/18:1(9Z)) (SMP0236778)

Organism: Homo sapiens
Category: Metabolite Pathway / Metabolic

## Summary
Cardiolipin (CL) is an important component of the inner mitochondrial membrane where it constitutes about 20% of the total lipid composition. It is essential for the optimal function of numerous enzymes that are involved in mitochondrial energy metabolism (Wikipedia). Cardiolipin biosynthesis occurs mainly in the mitochondria, but there also exists an alternative synthesis route for CDP-diacylglycerol that takes place in the endoplasmic reticulum. This second route may supplement this pathway. All membrane-localized enzymes are coloured dark green in the image. First, dihydroxyacetone phosphate (or glycerone phosphate) from glycolysis is used by the cytosolic enzyme glycerol-3-phosphate dehydrogenase [NAD(+)] to synthesize sn-glycerol 3-phosphate. Second, the mitochondrial outer membrane enzyme glycerol-3-phosphate acyltransferase esterifies an acyl-group to the sn-1 position of sn-glycerol 3-phosphate to form 1-acyl-sn-glycerol 3-phosphate (lysophosphatidic acid or LPA). Third, the enzyme 1-acyl-sn-glycerol-3-phosphate acyltransferase converts LPA into phosphatidic acid (PA or 1,2-diacyl-sn-glycerol 3-phosphate) by esterifying an acyl-group to the sn-2 position of the glycerol backbone. PA is then transferred to the inner mitochondrial membrane to continue cardiolipin synthesis. Fourth, magnesium-dependent phosphatidate cytidylyltransferase catalyzes the conversion of PA into CDP-diacylglycerol. Fifth, CDP-diacylglycerol--glycerol-3-phosphate 3-phosphatidyltransferase synthesizes phosphatidylglycerophosphate (PGP). Sixth, phosphatidylglycerophosphatase and protein-tyrosine phosphatase dephosphorylates PGP to form phosphatidylglycerol (PG). Last, cardiolipin synthase catalyzes the synthesis of cardiolipin by transferring a phosphatidyl group from a second CDP-diacylglycerol to PG. It requires a divalent metal cation cofactor.

## Reactions among these elements
1. Dihydroxyacetone phosphate + NADH => Glycerol 3-phosphate + NAD; enzyme: Glycerol-3-phosphate dehydrogenase [NAD(+)], cytoplasmic (GPD1)
2. Osbondoyl-CoA + Glycerol 3-phosphate => Coenzyme A + LysoPA(22:5(4Z,7Z,10Z,13Z,16Z)/0:0); enzyme: Glycerol-3-phosphate acyltransferase (GPAM)
3. LysoPA(22:5(4Z,7Z,10Z,13Z,16Z)/0:0) + Palmitoleyl-CoA => PA(22:5(4Z,7Z,10Z,13Z,16Z)/16:1(9Z)) + Coenzyme A; enzyme: 1-Acyl-sn-glycerol-3-phosphate acyltransferase epsilon (AGPAT5)
4. Cytidine triphosphate + PA(22:5(4Z,7Z,10Z,13Z,16Z)/16:1(9Z)) => Pyrophosphate + CDP-DG(22:5(4Z,7Z,10Z,13Z,16Z)/16:1(9Z)); enzyme: Phosphatidate cytidylyltransferase 2 (CDS2)
5. CDP-DG(22:5(4Z,7Z,10Z,13Z,16Z)/16:1(9Z)) + Glycerol 3-phosphate => PGP(22:5(4Z,7Z,10Z,13Z,16Z)/16:1(9Z)) + Cytidine monophosphate; enzyme: CDP-diacylglycerol--glycerol-3-phosphate 3-phosphatidyltransferase, mitochondrial (PGS1)

## Proteins
Glycerol-3-phosphate dehydrogenase [NAD(+)], cytoplasmic (GPD1, P21695); 1-Acyl-sn-glycerol-3-phosphate acyltransferase epsilon (AGPAT5, Q9NUQ2); Phosphatidate cytidylyltransferase 2 (CDS2, O95674); CDP-diacylglycerol--glycerol-3-phosphate 3-phosphatidyltransferase, mitochondrial (PGS1, Q32NB8); Phosphatidylglycerophosphatase and protein-tyrosine phosphatase 1 (PTPMT1, Q8WUK0); Cardiolipin synthase (CRLS1, Q9UJA2); Glycerol-3-phosphate acyltransferase

## Genes in the diagram
GPAM

## Metabolites
CDP-DG(16:1(9Z)/18:1(9Z)); CDP-DG(22:5(4Z,7Z,10Z,13Z,16Z)/16:1(9Z)); Coenzyme A; Cytidine monophosphate; Cytidine triphosphate; Dihydroxyacetone phosphate; Glycerol 3-phosphate; Hydrogen Ion; LysoPA(22:5(4Z,7Z,10Z,13Z,16Z)/0:0); NAD; NADH; Osbondoyl-CoA; PA(22:5(4Z,7Z,10Z,13Z,16Z)/16:1(9Z)); Palmitoleyl-CoA; PG(16:0/16:0); PGP(22:5(4Z,7Z,10Z,13Z,16Z)/16:1(9Z)); Phosphate; Pyrophosphate; Water

## References
PMID 16678169, PMID 21173190, PMID 22409430, PMID 16460752, PMID 24549054, PMID 7772607, PMID 14702039, PMID 17974005